# Sulfur cycle - Geotalea uraniireducens
KEGG pathway gur01320
Organism: Geotalea uraniireducens (Prokaryotes > Bacteria > Thermodesulfobacteriota > Geotalea)
Projected from a reference pathway through KEGG orthologs, so not all of it need apply to this organism.
Class: Pathway map

Sulfur is one of the six most common chemical elements CHNOPS that constitute living organisms. This map shows a biogeochemical cycle of sulfur compounds and how different microorganisms are responsible for chemical transformations under different environments including atmospheric, hydrospheric and lithospheric environments. Details of chemical reactions and responsible enzymes are shown in map00920 for Sulfur metabolism. Here chemical transformations are represented by KEGG modules, including sulfur reduction from elemental sulfur to hydrogen sulfide by sulfur-reducing bacteria and archaea, sulfide oxidation from hydrogen sulfide to elemental sulfur by sulfur-oxidizing phototrophs, sulfur oxidataion from thiosulfate to sulfate by sulfur-oxidizing chemotrophs, dissimilatory sulfate reduction by sulfate-reducing bacteria and archaea, and assimilatory sulfate reduction by both prokaryotes and eukaryotes excluding animals.

## Assimilatory sulfate reduction, sulfate => H2S (module M00176, partly present)
(1) Sulfate => Adenylyl sulfate. ATP + Sulfate <=> Diphosphate + Adenylyl sulfate (R00529, EC 2.7.7.4). Catalysed by bifunctional enzyme CysN/CysC: Gura_3828; sulfate adenylyltransferase subunit 1: Gura_3933; sulfate adenylyltransferase subunit 2: Gura_3830, Gura_3934.
(2) Adenylyl sulfate => 3'-Phosphoadenylyl sulfate. ATP + Adenylyl sulfate <=> ADP + 3'-Phosphoadenylyl sulfate (R00509, EC 2.7.1.25). Catalysed by adenylylsulfate kinase: Gura_3831; bifunctional enzyme CysN/CysC: Gura_3828.
(3) 3'-Phosphoadenylyl sulfate => Sulfite. Thioredoxin + 3'-Phosphoadenylyl sulfate <=> Thioredoxin disulfide + Sulfite + Adenosine 3',5'-bisphosphate (R02021, EC 1.8.4.8). Catalysed by phosphoadenosine phosphosulfate reductase: Gura_3935.
(4) Sulfite => Hydrogen sulfide. Reaction R00858 or R00859. No gene is listed for this step.

## Further reactions
Hydrogen sulfide => L-Cysteine. O-Acetyl-L-serine + Hydrogen sulfide <=> L-Cysteine + Acetate (R00897, EC 2.5.1.47). Catalysed by cysteine synthase: Gura_3859, Gura_3907.

## Modules complete in this genome
Cysteine biosynthesis, serine => cysteine (M00021)
